beta-Lactam resistance - Lactobacillus amylovorus GRL 1112
KEGG pathway lam01501
Organism: Lactobacillus amylovorus GRL 1112 (Prokaryotes > Bacteria > Bacilli > Lactobacillus)
The steps and any description are KEGG's general ones. This genome's genes are matched to them by orthology.
Class: Human Diseases > Drug resistance: antimicrobial

Interactions and regulation (reference wiring, genes placed by orthology):
Key: -> activation, -| inhibition, => induced expression, =| repressed expression, --- binding, -+- dissociation, ..> indirect effect, -/- lost interaction, ... state change.
beta-Lactam antibiotics -| LA2_06530 [mrcA]; LA2_08950 [pbp2A]
beta-Lactam antibiotics -> LA2_01135 [oppA] group (LA2_01135 [oppA], LA2_01140 [oppA], LA2_08335 [oppA], LA2_09360 [oppA], LA2_10700 [oppA], LA2_01150 [oppB], LA2_01155 [oppC], LA2_01160 [oppD], LA2_01165 [oppF]) (indirect effect)
LA2_01135 [oppA] group -> LA2_04095 [nagZ] (indirect effect)

Genes:
LA2_04095: Beta-N-acetylhexosaminidase [K01207; EC 3.2.1.52]
LA2_01135: oligopeptide ABC transporter, substrate binding protein [K15580]
LA2_01140: peptide binding protein [K15580]
LA2_08335: Oligopeptide ABC transporter, substrate binding protein [K15580]
LA2_09360: oligopeptide ABC transporter substrate binding protein [K15580]
LA2_10700: oligopeptide ABC transporter substrate binding protein [K15580]
LA2_01150: oligopeptide ABC transporter, permease protein [K15581]
LA2_01155: oligopeptide transport system permease protein [K15582]
LA2_01160: ATP binding protein [K15583]
LA2_01165: ABC-type oligopeptide transport system, ATPase component [K10823]
LA2_06530: penicillin binding protein 1A [K05366; EC 2.4.99.28, 3.4.16.4]
LA2_08950: penicillin-binding protein [K12555; EC 2.4.99.28, 3.4.16.4]
